AGORA 1.03 Actinomyces urogenitalis DSM 15434: CoA synthesis
Organism: Actinomyces urogenitalis DSM 15434
12 reactions and 15 genes.

reaction | equation | compartment | EC | gene rule | PMID
acyl-carrier protein synthase | apoprotein + CoA -> acyl carrier protein + H+ + adenosine 3,5-bismonophosphate(4-) | cytosol | 2.7.8.7 | g.1979.peg.572 or g.1979.peg.1264 | -
ATP:Pantothenate 4-Phosphotransferase | ATP + pantetheine <-> ADP + H+ + Pantetheine 4-phosphate | cytosol | - | g.1979.peg.1153 or g.1979.peg.1358 | -
Phosphopantetheine Adenylyltransferase (Ec 2.7.7.3) | ATP + H+ + Pantetheine 4-phosphate -> Dephospho-CoA + Diphosphate | cytosol | - | 525246.3.peg.1678 or 525246.3.peg.2099 | -
Dephospho Coenzyme A Kinase | ATP + Dephospho-CoA -> ADP + CoA + H+ | cytosol | 2.7.1.24 | 525246.3.peg.1726 | -
2 dehydropantoate formaldehyde lyase 3 methyl 2 oxobutanoate forming | 2-Dehydropantoate <-> 3-methyl-2-oxobutanoate + formaldehyde | cytosol | - | g.1979.peg.779 | -
3-methyl-2-oxobutanoate hydroxymethyltransferase | 3-methyl-2-oxobutanoate + H2O + 5,10-Methylenetetrahydrofolate -> 2-Dehydropantoate + 5,6,7,8-Tetrahydrofolate | cytosol | 2.1.2.11 | 525246.3.peg.1982 | -
2 dehydropantoate 2 reductase | 2-Dehydropantoate + H+ + NADPH <-> NADP+ + (R)-Pantoate | cytosol | - | g.1979.peg.272 | -
pantothenate synthase | beta-alanine + ATP + (R)-Pantoate -> AMP + H+ + (R)-Pantothenate + Diphosphate | cytosol | 6.3.2.1 | 525246.3.peg.2193 | -
Pantothenate Kinase | ATP + (R)-Pantothenate -> D-4-Phosphopantothenate + ADP + H+ | cytosol | 2.7.1.33 | 525246.3.peg.247 or 525246.3.peg.749 | -
Phosphopantothenate-Cysteine Ligase | D-4-Phosphopantothenate + ATP + L-cysteine -> N-((R)-4-Phosphopantothenoyl)-L-cysteine + AMP + H+ + Diphosphate | cytosol | 6.3.2, 6.3.2.5 | 525246.3.peg.1880 | -
Phosphopantothenoylcysteine Decarboxylase | N-((R)-4-Phosphopantothenoyl)-L-cysteine + H+ -> CO2 + Pantetheine 4-phosphate | cytosol | 4.1.1.36 | 525246.3.peg.1880 | -
(R)-4-Phosphopantothenate:L-Cysteine Ligase Ec:6.3.2.5 | D-4-Phosphopantothenate + CTP + L-cysteine -> N-((R)-4-Phosphopantothenoyl)-L-cysteine + CMP + H+ + Diphosphate | cytosol | - | g.1979.peg.692 | -